AGORA 1.03 Eggerthella sp. 1_3_56FAA: Wood-Ljungdahl Pathway
Organism: Eggerthella sp. 1_3_56FAA
6 reactions.

- CO2 + CoA + Reduced ferredoxin + Methylcorrinoid iron sulfur protein -> Acetyl-CoA + Corrinoid Iron sulfur protein + Oxidized ferredoxin + H2O + H+ in the cytosol. CODH/Acetyl-CoA synthase (Wood-Ljundahl), no gene assigned.
- 5-Methyltetrahydrofolate + Corrinoid Iron sulfur protein <-> Methylcorrinoid iron sulfur protein + 5,6,7,8-Tetrahydrofolate in the cytosol. Methyltetrahydrofolate:corrinoid/iron-sulfur protein methyltransferase (MeTr), no gene assigned.
- CO2 + Reduced ferredoxin <-> Oxidized ferredoxin + Formate + H+ in the cytosol. Formate Dehydrogenase(Ferredoxin dependent), no gene assigned.
- Reduced ferredoxin + H+ + NADPH <-> Oxidized ferredoxin + 2 Hydrogen + NADP+ in the cytosol. Ferredoxin NADPH linked hydrogenase, no gene assigned.
- Reduced ferredoxin + H+ + NADH <-> Oxidized ferredoxin + 2 Hydrogen + NAD+ in the cytosol. Ferredoxin NADH linked hydrogenase, no gene assigned.
- Oxidized ferredoxin + 3 H+ + 5,10-Methylenetetrahydrofolate + 2 NADH <-> 5-Methyltetrahydrofolate + Reduced ferredoxin + 2 NAD+ in the cytosol. 5,10-methylenetetrahydrofolate reductase (Ferredoxin) Electron bifurcating, no gene assigned.